Cardiolipin Biosynthesis CL(16:0/16:1(11Z)/18:1(9Z)/18:1(9Z)) (SMP0011650, PW012508)

Organism: Saccharomyces cerevisiae
Category: Metabolic

Reactions
1. Hydrogen Ion + Glycerone phosphate + NADPH => NADP + Glycerol 3-phosphate
2. (2E)-Hexadecenoyl-CoA + Glycerol 3-phosphate => Coenzyme A + 1-palmitoylglycerol 3-phosphate; enzyme: Glycerol-3-phosphate O-acyltransferase (GPT2, SCT1)
3. Palmityl-CoA + 1-palmitoylglycerol 3-phosphate => Coenzyme A + PA(16:0/16:1(11Z)); enzyme: oleoyl-CoA: lysophosphatidate acyltransferase (LOA1, ALE1, TGL4, SLC1, TGL5)
4. Transport: PA(16:0/16:1(11Z)) [Mitochondrial Outer Membrane] => PA(16:0/16:1(11Z)) [Inner Membrane]; transporter: Ups1/Mdm35p heterodimer (UPS1, MDM35)
5. Transport: PA(16:0/16:1(11Z)) [Endoplasmic Reticulum] => PA(16:0/16:1(11Z)) [Mitochondrial Outer Membrane]; transporter: ERMES COMPLEX (MMM1, MDM12, MDM10, MDM34)
6. Cytidine triphosphate + PA(16:0/16:1(11Z)) + Hydrogen Ion => CDP-DG(16:0/16:1(11Z)) + Pyrophosphate; enzyme: Phosphatidate cytidylyltransferase (CDS1, TAM41); EC 2.7.7.41
7. CDP-DG(16:0/16:1(11Z)) + Glycerol 3-phosphate => Cytidine monophosphate + Hydrogen Ion + PGP(16:0/16:1(11Z)); enzyme: CDP-diacylglycerol--glycerol-3-phosphate 3-phosphatidyltransferase (PGS1); EC 2.7.8.5
8. Water + PGP(16:0/16:1(11Z)) => PG(16:0/16:1(11Z)) + Phosphate; enzyme: Phosphatidylglycerophosphatase GEP4, mitochondrial (GEP4); EC 3.1.3.27
9. PG(16:0/16:1(11Z)) + CDP-DG(18:1(9Z)/18:1(9Z)) => Cytidine monophosphate + CL(16:0/16:1(11Z)/18:1(9Z)/18:1(9Z)) + Hydrogen Ion; enzyme: Cardiolipin synthase (CMP-forming) (CRD1); EC 2.7.8.41
10. CL(16:0/16:1(11Z)/18:1(9Z)/18:1(9Z)) => CL(16:0/16:1(11Z)/18:1(9Z)/18:1(9Z)) (the change is not specified)
11. CL(16:0/16:1(11Z)/18:1(9Z)/18:1(9Z)) => 1-MLCL(0:0/16:0/16:0/16:0); enzyme: lipase Cldp1 (CENPK1137D_3078)
12. 1-MLCL(0:0/16:0/16:0/16:0) => 2-MLCL(16:0/16:0/16:0/0:0)
13. 2-MLCL(16:0/16:0/16:0/0:0) => 2-MLCL(16:0/16:0/16:0/0:0) (the change is not specified)
14. 2-MLCL(16:0/16:0/16:0/0:0) => CL(16:0/16:1(11Z)/18:1(9Z)/18:1(9Z)); enzyme: transacylase Taz1p (CENPK1137D_1833)

Proteins
Glycerol-3-phosphate O-acyltransferase 2 (GPT2, P36148); Glycerol-3-phosphate O-acyltransferase 1 (SCT1, P32784); acyl-CoA:lyso-phospholipid acyltransferase (ALE1, Q08548); Probable 1-acyl-sn-glycerol-3-phosphate acyltransferase (SLC1, P33333); Lipase 4 (TGL4, P36165); Lysophosphatidic acid:oleoyl-CoA acyltransferase 1 (LOA1, Q06508); Lipase 5 (TGL5, Q12043); CDP-diacylglycerol--glycerol-3-phosphate 3-phosphatidyltransferase (PGS1, P25578); Phosphatidate cytidylyltransferase, mitochondrial (TAM41, P53230); Phosphatidylglycerophosphatase GEP4, mitochondrial (GEP4, P38812); Protein UPS1, mitochondrial (UPS1, Q05776); Mitochondrial distribution and morphology protein 34 (MDM34, P53083); Phosphatidate cytidylyltransferase (CDS1, P38221); Mitochondrial distribution and morphology protein 35 (MDM35, O60200); Maintenance of mitochondrial morphology protein 1 (MMM1, P41800); Mitochondrial distribution and morphology protein 10 (MDM10, P18409); Mitochondrial distribution and morphology protein 12 (MDM12, Q92328); Cardiolipin synthase (CMP-forming) (CRD1, Q07560); lipase Cldp1 (CENPK1137D_3078, N1P9W4); transacylase Taz1p (CENPK1137D_1833, N1NWI7)

Metabolites
(2E)-Hexadecenoyl-CoA; 1-MLCL(0:0/16:0/16:0/16:0); 1-palmitoylglycerol 3-phosphate; 2-MLCL(16:0/16:0/16:0/0:0); CDP-DG(16:0/16:1(11Z)); CDP-DG(18:1(9Z)/18:1(9Z)); CL(16:0/16:1(11Z)/18:1(9Z)/18:1(9Z)); Coenzyme A; Cytidine monophosphate; Cytidine triphosphate; Glycerol 3-phosphate; Glycerone phosphate; Hydrogen Ion; NADP; NADPH; PA(16:0/16:1(11Z)); PG(16:0/16:1(11Z)); PGP(16:0/16:1(11Z)); Palmityl-CoA; Phosphate; Pyrophosphate; Water

Description
The biosynthesis of cardiolipin (CL) begins in the endoplasmic reticulum. Glycerone phosphate interacts with an NADPH resulting in the release of NADP and glycerol 3-phosphate. Glycerol 3-phosphate reacts with glycerol-3-phosphate O-acyltransferase resulting in the release of 1-acyl-sn-glycerol 3-phosphate (lysophosphatidic acid or LysoPA). The resulting compound reacts with an acyl-CoA via lysophosphatidate acyltransferase, resulting in the release of a phosphatidic acid (PA or 1,2-diacyl-sn-glycerol 3-phosphate). Phosphatidic acid is transported to the mitochondrial outer membrane. Once in, it gets transported into the mitochondrial inner membrane. The phosphatidic acid reacts with cytidine triphosphate through a phosphatidate cytidyltransferase resulting in the release of a CDP-diacylglycerol (CDP-DG). The resulting compound reacts with a glycerol 3-phosphate through a CDP-diacylglycerol-glycerol-3-phosphate 3-phosphatidyltransferase resulting in the release of cytidine monophosphate and phosphatidylglycerophosphate (PGP). PGP reacts with phosphatidylglycerophosphatase GEP4 resulting in the release of phosphatidylglycerol (PG). PG reacts with a CDP-DG through a cardiolipin synthase resulting in the release of CL and cytidine monophosphate. Cardiolipin remodelling begins with the removal of an acyl chain to form 1-monolysocardiolipin (1-MLCL) via the lipase Cld1p. This is followed by the enzyme Taz1p transferring an acyl chain from a phospholipid (e.g. phosphatidylcholine) to reform cardiolipin.

References
PMID 24184646